Pathway: Carbon metabolism - Segniliparus rotundus
KEGG pathway srt01200
Organism: Segniliparus rotundus (Prokaryotes > Bacteria > Actinomycetota > Segniliparus)
The steps and any description are KEGG's general ones. This genome's genes are matched to them by orthology.
Class: Pathway map

## Pentose phosphate pathway (Pentose phosphate cycle) (module M00004, complete in this genome)
Step 1: beta-D-Glucose 6-phosphate => D-Glucono-1,5-lactone 6-phosphate. beta-D-Glucose 6-phosphate + NADP+ <=> D-Glucono-1,5-lactone 6-phosphate + NADPH + H+ (R02736, EC 1.1.1.363, 1.1.1.49). Catalysed by glucose-6-phosphate 1-dehydrogenase: Srot_0465. Alternatively: beta-D-Glucose 6-phosphate + NAD+ <=> D-Glucono-1,5-lactone 6-phosphate + NADH + H+ (R10907, EC 1.1.1.363). Catalysed by glucose-6-phosphate 1-dehydrogenase: Srot_0465.
Step 2: D-Glucono-1,5-lactone 6-phosphate => 6-Phospho-D-gluconate. D-Glucono-1,5-lactone 6-phosphate + H2O <=> 6-Phospho-D-gluconate (R02035, EC 3.1.1.31). Catalysed by 6-phosphogluconolactonase: Srot_0463.
Step 3: 6-Phospho-D-gluconate => D-Ribulose 5-phosphate. 6-Phospho-D-gluconate + NADP+ <=> D-Ribulose 5-phosphate + CO2 + NADPH + H+ (R01528, EC 1.1.1.44). Catalysed by 6-phosphogluconate dehydrogenase: Srot_1784. Alternatively: 6-Phospho-D-gluconate + NAD+ <=> D-Ribulose 5-phosphate + CO2 + NADH + H+ (R10221, EC 1.1.1.343). Catalysed by 6-phosphogluconate dehydrogenase: Srot_1784.
Step 4: D-Ribulose 5-phosphate <=> D-Xylulose 5-phosphate (R01529, EC 5.1.3.1). Catalysed by ribulose-phosphate 3-epimerase: Srot_2654.
Step 5: From the product of step 3: D-Ribulose 5-phosphate <=> D-Ribose 5-phosphate. D-Ribose 5-phosphate <=> D-Ribulose 5-phosphate (R01056, EC 5.3.1.6). Catalysed by ribose 5-phosphate isomerase B: Srot_1899.
Step 6: D-Ribose 5-phosphate + D-Xylulose 5-phosphate <=> Sedoheptulose 7-phosphate + D-Glyceraldehyde 3-phosphate. Sedoheptulose 7-phosphate + D-Glyceraldehyde 3-phosphate <=> D-Ribose 5-phosphate + D-Xylulose 5-phosphate (R01641, EC 2.2.1.1). Catalysed by transketolase: Srot_0467.
Step 7: Sedoheptulose 7-phosphate + D-Glyceraldehyde 3-phosphate <=> D-Erythrose 4-phosphate + D-Fructose 6-phosphate (R08575, EC 2.2.1.2). Catalysed by transaldolase: Srot_0466.
Step 8: D-Erythrose 4-phosphate + D-Xylulose 5-phosphate <=> D-Fructose 6-phosphate + D-Glyceraldehyde 3-phosphate. D-Fructose 6-phosphate + D-Glyceraldehyde 3-phosphate <=> D-Erythrose 4-phosphate + D-Xylulose 5-phosphate (R01067, EC 2.2.1.1). Catalysed by transketolase: Srot_0467.
Step 9: D-Fructose 6-phosphate <=> alpha-D-Glucose 6-phosphate. alpha-D-Glucose 6-phosphate <=> D-Fructose 6-phosphate (R13199, EC 5.3.1.9). Catalysed by glucose-6-phosphate isomerase: Srot_2635.
Step 10: alpha-D-Glucose 6-phosphate <=> beta-D-Glucose 6-phosphate (R02739, EC 5.3.1.9). Catalysed by glucose-6-phosphate isomerase: Srot_2635.

## Glycolysis (Embden-Meyerhof pathway), glucose => pyruvate (module M00001, complete in this genome)
Step 1: alpha-D-Glucose => alpha-D-Glucose 6-phosphate. Polyphosphate + alpha-D-Glucose <=> Polyphosphate + alpha-D-Glucose 6-phosphate (R02189, EC 2.7.1.63). Catalysed by polyphosphate glucokinase: Srot_0962.
Step 2: alpha-D-Glucose 6-phosphate <=> D-Fructose 6-phosphate. Reaction R13199 (Srot_2635), as in step 9 of module M00004.
Step 3: D-Fructose 6-phosphate => D-Fructose 1,6-bisphosphate. ATP + D-Fructose 6-phosphate <=> ADP + D-Fructose 1,6-bisphosphate (R00756, EC 2.7.1.11). Catalysed by ATP-dependent phosphofructokinase / diphosphate-dependent phosphofructokinase: Srot_1137.
Step 4: D-Fructose 1,6-bisphosphate <=> Glycerone phosphate + D-Glyceraldehyde 3-phosphate (R01068, EC 4.1.2.13). Catalysed by fructose-bisphosphate aldolase, class II: Srot_1615.
Step 5: Glycerone phosphate <=> D-Glyceraldehyde 3-phosphate. D-Glyceraldehyde 3-phosphate <=> Glycerone phosphate (R01015, EC 5.3.1.1). Catalysed by triosephosphate isomerase (TIM): Srot_0618.
Step 6: D-Glyceraldehyde 3-phosphate <=> 3-Phospho-D-glyceroyl phosphate. D-Glyceraldehyde 3-phosphate + Orthophosphate + NAD+ <=> 3-Phospho-D-glyceroyl phosphate + NADH + H+ (R01061, EC 1.2.1.12). Catalysed by glyceraldehyde 3-phosphate dehydrogenase (phosphorylating): Srot_0616.
Step 7: 3-Phospho-D-glyceroyl phosphate <=> 3-Phospho-D-glycerate. ATP + 3-Phospho-D-glycerate <=> ADP + 3-Phospho-D-glyceroyl phosphate (R01512, EC 2.7.2.3). Catalysed by phosphoglycerate kinase: Srot_0617.
Step 8: 3-Phospho-D-glycerate <=> 2-Phospho-D-glycerate. 2-Phospho-D-glycerate <=> 3-Phospho-D-glycerate (R01518, EC 5.4.2.11). Catalysed by 2,3-bisphosphoglycerate-dependent phosphoglycerate mutase: Srot_1793.
Step 9: 2-Phospho-D-glycerate <=> Phosphoenolpyruvate. 2-Phospho-D-glycerate <=> Phosphoenolpyruvate + H2O (R00658, EC 4.2.1.11). Catalysed by enolase 1/2/3: Srot_1503.
Step 10: Phosphoenolpyruvate => Pyruvate. ATP + Pyruvate <=> ADP + Phosphoenolpyruvate (R00200, EC 2.7.1.40). Catalysed by pyruvate kinase: Srot_2057.

## Citrate cycle (TCA cycle, Krebs cycle) (module M00009, complete in this genome)
Step 1: Acetyl-CoA + Oxaloacetate <=> Citrate. Citrate + CoA <=> Acetyl-CoA + H2O + Oxaloacetate (R00351, EC 2.3.3.1, 2.3.3.5). Catalysed by citrate synthase: Srot_0185; 2-methylcitrate synthase: Srot_2884.
Step 2: Citrate => Isocitrate. Citrate <=> cis-Aconitate + H2O (R01325, EC 4.2.1.3). Catalysed by aconitate hydratase A / 2-methylisocitrate dehydratase: Srot_1473. Then: Isocitrate <=> cis-Aconitate + H2O (R01900, EC 4.2.1.3). Catalysed by aconitate hydratase A / 2-methylisocitrate dehydratase: Srot_1473. Alternatively: Citrate <=> Isocitrate (R01324, EC 4.2.1.3). Catalysed by aconitate hydratase A / 2-methylisocitrate dehydratase: Srot_1473.
Step 3: Isocitrate => 2-Oxoglutarate. Isocitrate + NADP+ <=> Oxalosuccinate + NADPH + H+ (R01899, EC 1.1.1.42). Catalysed by isocitrate dehydrogenase: Srot_1311, Srot_1886. Then: Oxalosuccinate <=> 2-Oxoglutarate + CO2 (R00268, EC 1.1.1.42). Catalysed by isocitrate dehydrogenase: Srot_1311, Srot_1886. Alternatively: Isocitrate + NADP+ <=> 2-Oxoglutarate + CO2 + NADPH + H+ (R00267, EC 1.1.1.42). Catalysed by isocitrate dehydrogenase: Srot_1311, Srot_1886.
Step 4: 2-Oxoglutarate + Enzyme N6-(lipoyl)lysine => [Dihydrolipoyllysine-residue succinyltransferase] S-succinyldihydrolipoyllysine. 2-Oxoglutarate + Thiamin diphosphate <=> 3-Carboxy-1-hydroxypropyl-ThPP + CO2 (R00621, EC 1.2.4.2). Catalysed by multifunctional 2-oxoglutarate metabolism enzyme: Srot_0714. Then: 3-Carboxy-1-hydroxypropyl-ThPP + Enzyme N6-(lipoyl)lysine <=> [Dihydrolipoyllysine-residue succinyltransferase] S-succinyldihydrolipoyllysine + Thiamin diphosphate (R03316, EC 1.2.4.2). Catalysed by multifunctional 2-oxoglutarate metabolism enzyme: Srot_0714. Alternatively: 2-Oxoglutarate + Enzyme N6-(lipoyl)lysine <=> [Dihydrolipoyllysine-residue succinyltransferase] S-succinyldihydrolipoyllysine + CO2 (R01700, EC 1.2.4.2). Catalysed by multifunctional 2-oxoglutarate metabolism enzyme: Srot_0714.
Step 5: [Dihydrolipoyllysine-residue succinyltransferase] S-succinyldihydrolipoyllysine => Succinyl-CoA + Enzyme N6-(dihydrolipoyl)lysine. Succinyl-CoA + Enzyme N6-(dihydrolipoyl)lysine <=> CoA + [Dihydrolipoyllysine-residue succinyltransferase] S-succinyldihydrolipoyllysine (R02570, EC 2.3.1.61). Catalysed by multifunctional 2-oxoglutarate metabolism enzyme: Srot_0714.
Step 6: Enzyme N6-(dihydrolipoyl)lysine => Enzyme N6-(lipoyl)lysine. Enzyme N6-(dihydrolipoyl)lysine + NAD+ <=> Enzyme N6-(lipoyl)lysine + NADH + H+ (R07618, EC 1.8.1.4). Catalysed by dihydrolipoyl dehydrogenase: Srot_1984.
Step 7: Succinyl-CoA <=> Succinate. ATP + Succinate + CoA <=> ADP + Orthophosphate + Succinyl-CoA (R00405, EC 6.2.1.5). Catalysed by succinyl-CoA synthetase alpha subunit: Srot_1498; succinyl-CoA synthetase beta subunit: Srot_1497.
Step 8: Succinate <=> Fumarate. Quinone + Succinate <=> Hydroquinone + Fumarate (R02164, EC 1.3.5.1). Catalysed by succinate dehydrogenase flavoprotein subunit: Srot_2156; succinate dehydrogenase iron-sulfur subunit: Srot_2157; succinate dehydrogenase cytochrome b subunit: Srot_2154; succinate dehydrogenase membrane anchor subunit: Srot_2155.
Step 9: Fumarate <=> (S)-Malate. (S)-Malate <=> Fumarate + H2O (R01082, EC 4.2.1.2). Catalysed by fumarate hydratase, class II: Srot_2589.
Step 10: (S)-Malate => Oxaloacetate. (S)-Malate + NAD+ <=> Oxaloacetate + NADH + H+ (R00342, EC 1.1.1.37). Catalysed by malate dehydrogenase: Srot_0534. Alternatively: (S)-Malate + Quinone <=> Oxaloacetate + Hydroquinone (R00361, EC 1.1.5.4). Catalysed by malate dehydrogenase (quinone): Srot_1864.

## Methylcitrate cycle (module M00982, complete in this genome)
Step 1: Oxaloacetate + Propanoyl-CoA <=> 2-Methylcitrate. 2-Methylcitrate + CoA <=> Propanoyl-CoA + Oxaloacetate + H2O (R00931, EC 2.3.3.5). Catalysed by 2-methylcitrate synthase: Srot_2884.
Step 2: 2-Methylcitrate => 2-Methyl-trans-aconitate. Reaction R11263. No gene is listed for this step.
Step 3: 2-Methyl-trans-aconitate => (Z)-But-2-ene-1,2,3-tricarboxylate. Reaction R11264. No gene is listed for this step.
* Alternative to steps 2-3: 2-Methylcitrate => (Z)-But-2-ene-1,2,3-tricarboxylate. 2-Methylcitrate <=> (Z)-But-2-ene-1,2,3-tricarboxylate + H2O (R04424, EC 4.2.1.79). Catalysed by 2-methylcitrate dehydratase: Srot_2424, Srot_2885.
Step 4: (Z)-But-2-ene-1,2,3-tricarboxylate <=> (2S,3R)-3-Hydroxybutane-1,2,3-tricarboxylate. (2S,3R)-3-Hydroxybutane-1,2,3-tricarboxylate <=> (Z)-But-2-ene-1,2,3-tricarboxylate + H2O (R04425, EC 4.2.1.99). Catalysed by aconitate hydratase A / 2-methylisocitrate dehydratase: Srot_1473.
Step 5: (2S,3R)-3-Hydroxybutane-1,2,3-tricarboxylate <=> Succinate. (2S,3R)-3-Hydroxybutane-1,2,3-tricarboxylate <=> Pyruvate + Succinate (R00409, EC 4.1.3.30). Catalysed by isocitrate/methylisocitrate lyase: Srot_1911.
Step 6: Succinate <=> Fumarate. Reaction R02164 (Srot_2156, Srot_2157, Srot_2154, Srot_2155), as in step 8 of module M00009.
Step 7: Fumarate <=> (S)-Malate. Reaction R01082 (Srot_2589), as in step 9 of module M00009.
Step 8: (S)-Malate => Oxaloacetate. Reaction R00342 (Srot_0534), as in step 10 of module M00009. Alternatively: Reaction R00361 (Srot_1864), as in step 10 of module M00009.

## Glyoxylate cycle (module M00012, complete in this genome)
Step 1: Acetyl-CoA + Oxaloacetate <=> Citrate. Reaction R00351 (Srot_0185, Srot_2884), as in step 1 of module M00009.
Step 2: Citrate => cis-Aconitate. Reaction R01325 (Srot_1473), as in step 2 of module M00009.
Step 3: cis-Aconitate => Isocitrate. Reaction R01900 (Srot_1473), as in step 2 of module M00009.
Step 4: Isocitrate => Glyoxylate. Isocitrate <=> Succinate + Glyoxylate (R00479, EC 4.1.3.1). Catalysed by isocitrate/methylisocitrate lyase: Srot_1911.
Step 5: Acetyl-CoA + Glyoxylate <=> (S)-Malate. (S)-Malate + CoA <=> Acetyl-CoA + H2O + Glyoxylate (R00472, EC 2.3.3.9). Catalysed by malate synthase: Srot_1787.
Step 6: (S)-Malate <=> Oxaloacetate. Reaction R00342 (Srot_0534), as in step 10 of module M00009.

## Glycine cleavage system (module M00621, complete in this genome)
Step 1: Glycine + Lipoylprotein <=> [Protein]-S8-aminomethyldihydrolipoyllysine + CO2 (R03425, EC 1.4.4.2). Catalysed by glycine cleavage system P protein (glycine dehydrogenase): Srot_2269.
Step 2: [Protein]-S8-aminomethyldihydrolipoyllysine + Tetrahydrofolate <=> Dihydrolipoylprotein + 5,10-Methylenetetrahydrofolate + Ammonia (R04125, EC 2.1.2.10). Catalysed by glycine cleavage system T protein (aminomethyltransferase): Srot_2095.
Step 3: Dihydrolipoylprotein => Lipoylprotein. Dihydrolipoylprotein + NAD+ <=> Lipoylprotein + NADH + H+ (R03815, EC 1.8.1.4). Catalysed by dihydrolipoyl dehydrogenase: Srot_1984.
Step 4: From the substrate of step 2: Glycine + Tetrahydrofolate => Ammonia + 5,10-Methylenetetrahydrofolate. Glycine + Tetrahydrofolate + NAD+ <=> 5,10-Methylenetetrahydrofolate + Ammonia + CO2 + NADH + H+ (R01221, EC 1.4.1.27). Catalysed by glycine cleavage system P protein (glycine dehydrogenase): Srot_2269; dihydrolipoyl dehydrogenase: Srot_1984; glycine cleavage system T protein (aminomethyltransferase): Srot_2095; glycine cleavage system H protein: Srot_2273.

## Serine biosynthesis, glycerate-3P => serine (module M00020, complete in this genome)
Step 1: 3-Phospho-D-glycerate => 3-Phosphonooxypyruvate. 3-Phospho-D-glycerate + NAD+ <=> 3-Phosphonooxypyruvate + NADH + H+ (R01513, EC 1.1.1.95). Catalysed by D-3-phosphoglycerate dehydrogenase / 2-oxoglutarate reductase: Srot_2054.
Step 2: 3-Phosphonooxypyruvate => O-Phospho-L-serine. O-Phospho-L-serine + 2-Oxoglutarate <=> 3-Phosphonooxypyruvate + L-Glutamate (R04173, EC 2.6.1.52). Catalysed by phosphoserine aminotransferase: Srot_0180.
Step 3: O-Phospho-L-serine => L-Serine. O-Phospho-L-serine + H2O <=> L-Serine + Orthophosphate (R00582, EC 3.1.3.3). Catalysed by phosphoserine phosphatase: Srot_1367.

## Cysteine biosynthesis, serine => cysteine (module M00021, complete in this genome)
Step 1: L-Serine => O-Acetyl-L-serine. L-Serine + Acetyl-CoA <=> O-Acetyl-L-serine + CoA (R00586, EC 2.3.1.30). Catalysed by serine O-acetyltransferase: Srot_0301.
Step 2: O-Acetyl-L-serine + Hydrogen sulfide => L-Cysteine. O-Acetyl-L-serine + Hydrogen sulfide <=> L-Cysteine + Acetate (R00897, EC 2.5.1.47). Catalysed by cysteine synthase: Srot_0302, Srot_2440.

## Reductive pentose phosphate cycle (Calvin cycle) (module M00165, partly present)
Step 1: CO2 + D-Ribulose 1,5-bisphosphate => 3-Phospho-D-glycerate. Reaction R00024. No gene is listed for this step.
Step 2: 3-Phospho-D-glycerate <=> 3-Phospho-D-glyceroyl phosphate. Reaction R01512 (Srot_0617), as in step 7 of module M00001.
Step 3: 3-Phospho-D-glyceroyl phosphate <=> D-Glyceraldehyde 3-phosphate. Reaction R01061 (Srot_0616), as in step 6 of module M00001.
Step 4: D-Glyceraldehyde 3-phosphate <=> Glycerone phosphate. Reaction R01015 (Srot_0618), as in step 5 of module M00001.
Step 5: D-Glyceraldehyde 3-phosphate + Glycerone phosphate <=> D-Fructose 1,6-bisphosphate. Reaction R01068 (Srot_1615), as in step 4 of module M00001.
Step 6: D-Fructose 1,6-bisphosphate => D-Fructose 6-phosphate. D-Fructose 1,6-bisphosphate + H2O <=> D-Fructose 6-phosphate + Orthophosphate (R00762, EC 3.1.3.11). Catalysed by fructose-1,6-bisphosphatase II: Srot_1082.
Step 7: D-Fructose 6-phosphate + D-Glyceraldehyde 3-phosphate <=> D-Erythrose 4-phosphate + D-Xylulose 5-phosphate. Reaction R01067 (Srot_0467), as in step 8 of module M00004.
Step 8: D-Erythrose 4-phosphate + Glycerone phosphate => Sedoheptulose 1,7-bisphosphate. Sedoheptulose 1,7-bisphosphate <=> Glycerone phosphate + D-Erythrose 4-phosphate (R01829, EC 4.1.2.13). Catalysed by fructose-bisphosphate aldolase, class II: Srot_1615.
Step 9: From the product of step 7: D-Erythrose 4-phosphate + D-Fructose 6-phosphate <=> Sedoheptulose 7-phosphate + D-Glyceraldehyde 3-phosphate. Reaction R08575 (Srot_0466), as in step 7 of module M00004.
Step 10: From the product of step 8: Sedoheptulose 1,7-bisphosphate => Sedoheptulose 7-phosphate. Reaction R01845. No gene is listed for this step.
Step 11: Sedoheptulose 7-phosphate + D-Glyceraldehyde 3-phosphate <=> D-Ribose 5-phosphate + D-Xylulose 5-phosphate. Reaction R01641 (Srot_0467), as in step 6 of module M00004.
Step 12: D-Ribose 5-phosphate <=> D-Ribulose 5-phosphate. Reaction R01056 (Srot_1899), as in step 5 of module M00004.
Step 13: From the product of step 11: D-Xylulose 5-phosphate <=> D-Ribulose 5-phosphate. Reaction R01529 (Srot_2654), as in step 4 of module M00004.
Step 14: D-Ribulose 5-phosphate => D-Ribulose 1,5-bisphosphate. Reaction R01523. No gene is listed for this step.

## Further reactions
* Acetyl-CoA => Malonyl-CoA. ATP + Acetyl-CoA + HCO3- <=> ADP + Orthophosphate + Malonyl-CoA (R00742, EC 6.4.1.2). Catalysed by acetyl-CoA/propionyl-CoA/long-chain acyl-CoA carboxylase, biotin carboxylase, biotin carboxyl carrier protein: Srot_0519.
* 3-Hydroxypropionyl-CoA => Propenoyl-CoA. 3-Hydroxypropionyl-CoA <=> Propenoyl-CoA + H2O (R03045, EC 4.2.1.17). Catalysed by 3-hydroxyacyl-CoA dehydrogenase / enoyl-CoA hydratase / 3-hydroxybutyryl-CoA epimerase: Srot_2536.
* Propanoyl-CoA => (S)-Methylmalonyl-CoA. ATP + Propanoyl-CoA + HCO3- <=> ADP + Orthophosphate + (S)-Methylmalonyl-CoA (R01859, EC 6.4.1.3). Catalysed by acetyl-CoA/propionyl-CoA/long-chain acyl-CoA carboxylase, biotin carboxylase, biotin carboxyl carrier protein: Srot_0519; propionyl-CoA/long-chain acyl-CoA carboxylase carboxyl transferase subunit: Srot_2980.
* Crotonoyl-CoA <=> (S)-3-Hydroxybutanoyl-CoA. (S)-3-Hydroxybutanoyl-CoA <=> Crotonoyl-CoA + H2O (R03026, EC 4.2.1.17). Catalysed by 3-hydroxyacyl-CoA dehydrogenase / enoyl-CoA hydratase / 3-hydroxybutyryl-CoA epimerase: Srot_2536.
* (S)-3-Hydroxybutanoyl-CoA <=> Acetoacetyl-CoA. (S)-3-Hydroxybutanoyl-CoA + NAD+ <=> Acetoacetyl-CoA + NADH + H+ (R01975, EC 1.1.1.35). Catalysed by 3-hydroxyacyl-CoA dehydrogenase / enoyl-CoA hydratase / 3-hydroxybutyryl-CoA epimerase: Srot_2536.
* Acetoacetyl-CoA <=> Acetyl-CoA. 2 Acetyl-CoA <=> CoA + Acetoacetyl-CoA (R00238, EC 2.3.1.9). Catalysed by acetyl-CoA C-acetyltransferase: Srot_0579, Srot_2160, Srot_2537.
* Phosphoenolpyruvate => Oxaloacetate. Orthophosphate + Oxaloacetate <=> H2O + Phosphoenolpyruvate + CO2 (R00345, EC 4.1.1.31). Catalysed by phosphoenolpyruvate carboxylase: Srot_0621.
* Pyruvate => Oxaloacetate. ATP + Pyruvate + HCO3- <=> ADP + Orthophosphate + Oxaloacetate (R00344, EC 6.4.1.1). Catalysed by pyruvate carboxylase: Srot_1302.
* Hydrogen peroxide => Oxygen. 2 Hydrogen peroxide <=> Oxygen + 2 H2O (R00009, EC 1.11.1.6). Catalysed by catalase: Srot_2559, Srot_2624.
* Glycine => L-Serine. 5,10-Methylenetetrahydrofolate + Glycine + H2O <=> Tetrahydrofolate + L-Serine (R00945, EC 2.1.2.1). Catalysed by glycine hydroxymethyltransferase: Srot_2593.
* Acetate <=> Acetyl phosphate. ATP + Acetate <=> ADP + Acetyl phosphate (R00315, EC 2.7.2.1). Catalysed by acetate kinase: Srot_2367.
* Acetate => Acetyl-CoA. ATP + Acetate + CoA <=> AMP + Diphosphate + Acetyl-CoA (R00235, EC 6.2.1.1). Catalysed by acetyl-CoA synthetase: Srot_1118.
* 10-Formyltetrahydrofolate => 5,10-Methenyltetrahydrofolate. 5,10-Methenyltetrahydrofolate + H2O <=> 10-Formyltetrahydrofolate + H+ (R01655, EC 3.5.4.9). Catalysed by methylenetetrahydrofolate dehydrogenase (NADP+) / methenyltetrahydrofolate cyclohydrolase: Srot_1890.
* 5,10-Methenyltetrahydrofolate => 5,10-Methylenetetrahydrofolate. 5,10-Methylenetetrahydrofolate + NADP+ <=> 5,10-Methenyltetrahydrofolate + NADPH (R01220, EC 1.5.1.5). Catalysed by methylenetetrahydrofolate dehydrogenase (NADP+) / methenyltetrahydrofolate cyclohydrolase: Srot_1890.
* 5,10-Methylenetetrahydrofolate => 5-Methyltetrahydrofolate. 5-Methyltetrahydrofolate + NAD+ <=> 5,10-Methylenetetrahydrofolate + NADH + H+ (R07168, EC 1.5.1.54). Catalysed by methylenetetrahydrofolate reductase (NADH): Srot_1072.
* 3-Oxopropanoate => Acetyl-CoA. 3-Oxopropanoate + CoA + NAD+ <=> Acetyl-CoA + CO2 + NADH + H+ (R00705, EC 1.2.1.18, 1.2.1.27). Catalysed by malonate-semialdehyde dehydrogenase (acetylating) / methylmalonate-semialdehyde dehydrogenase: Srot_0673.
* 3-Oxopropanoate => Acetyl-CoA. 3-Oxopropanoate + CoA + NADP+ <=> Acetyl-CoA + CO2 + NADPH + H+ (R00706, EC 1.2.1.18). Catalysed by malonate-semialdehyde dehydrogenase (acetylating) / methylmalonate-semialdehyde dehydrogenase: Srot_0673.
* D-Ribose 5-phosphate <=> 5-Phospho-alpha-D-ribose 1-diphosphate. ATP + D-Ribose 5-phosphate <=> AMP + 5-Phospho-alpha-D-ribose 1-diphosphate (R01049, EC 2.7.6.1). Catalysed by ribose-phosphate pyrophosphokinase: Srot_2686.
* Pyruvate => Acetyl-CoA. Pyruvate + CoA + NAD+ <=> Acetyl-CoA + CO2 + NADH + H+ (R00209, EC 1.2.1.104). Catalysed by pyruvate dehydrogenase E1 component: Srot_1317, Srot_2734; dihydrolipoyl dehydrogenase: Srot_1984; pyruvate dehydrogenase E2 component (dihydrolipoyllysine-residue acetyltransferase): Srot_2097.
* (S)-3-Hydroxybutanoyl-CoA <=> Acetoacetyl-CoA. (S)-3-Hydroxybutanoyl-CoA + NADP+ <=> Acetoacetyl-CoA + NADPH + H+ (R01976, EC 1.1.1.157). Catalysed by 3-hydroxybutyryl-CoA dehydrogenase: Srot_1910, Srot_2523.
* 2-Oxoglutarate => Succinyl-CoA. 2-Oxoglutarate + CoA + NAD+ <=> Succinyl-CoA + CO2 + NADH + H+ (R08549, EC 1.2.1.105). Catalysed by dihydrolipoyl dehydrogenase: Srot_1984; multifunctional 2-oxoglutarate metabolism enzyme: Srot_0714.
* alpha-D-Glucose 6-phosphate <=> beta-D-Fructose 6-phosphate (R02740, EC 5.3.1.9). Catalysed by glucose-6-phosphate isomerase: Srot_2635.
* L-Serine => Ammonia + Pyruvate. L-Serine <=> Pyruvate + Ammonia (R00220, EC 4.3.1.19). Catalysed by threonine dehydratase: Srot_1131, Srot_1653.
* Formate => CO2. Formate + NAD+ <=> H+ + CO2 + NADH (R00519, EC 1.17.1.9). Catalysed by formate dehydrogenase: Srot_1882.

## Modules complete in this genome
* Serine biosynthesis, glycerate-3P => serine (M00020)
* Cysteine biosynthesis, serine => cysteine (M00021)
* Citrate cycle, first carbon oxidation, oxaloacetate => 2-oxoglutarate (M00010)
* Citrate cycle, second carbon oxidation, 2-oxoglutarate => oxaloacetate (M00011)
* Glyoxylate cycle (M00012)
* Glycolysis, core module involving three-carbon compounds (M00002)
* Pentose phosphate pathway (Pentose phosphate cycle) (M00004)
* PRPP biosynthesis, ribose-5P => PRPP (M00005)
* Pentose phosphate pathway, oxidative phase, glucose-6P => ribulose-5P (M00006)
* Glycolysis (Embden-Meyerhof pathway), glucose => pyruvate (M00001)
* Pentose phosphate pathway, non-oxidative phase, fructose-6P => ribose-5P (M00007)
* Citrate cycle (TCA cycle, Krebs cycle) (M00009)
* Glycine cleavage system (M00621)
* CAM (Crassulacean acid metabolism), dark (M00168)
* Pyruvate oxidation, pyruvate => acetyl-CoA (M00307)
* Methylcitrate cycle (M00982)
